Path2Models BMID000000142055: Ascorbate and aldarate metabolism
Organism: Pseudomonas denitrificans ATCC 13867
1 reaction and 1 gene.
The model assigns no subsystems; reactions are grouped by the KEGG pathway of their KEGG reaction, so a group may be only a fragment of its pathway. Arrows are two-way because the pipeline did not curate directions.

1. UDP-glucose:NAD+ 6-oxidoreductase, EC 1.1.1.22
   H2O + UDP-D-glucose(2-) + 2 NAD(+) ⇌ 3 H(+) + 2 NADH(2-) + UDP-alpha-D-glucuronate(3-)  (intracellular)
   Genes: H681_05015